Haemophilus influenzae Rd KW20 (ModelSEED/ProjectNotebooks): Purine metabolism
Organism: Haemophilus influenzae Rd KW20
59 reactions and 35 genes.
The model file names no subsystems; reactions are grouped by the subsystem or pathway that their identifiers have in BiGG, VMH, KEGG or MetaCyc, so a group may be only a fragment of its pathway.

1. 5-Phosphoribosylamine:pyrophosphate phosphoribosyltransferase, EC 2.4.2.14
   PRPP + H2O + L-Glutamine → 5-Phosphoribosylamine + L-Glutamate + PPi  (cytosol)
   Genes: peg_1154

2. 5-Phospho-D-ribosylamine:glycine ligase (ADP-forming), EC 6.3.4.13
   5-Phosphoribosylamine + ATP + Glycine → Phosphate + H+ + ADP + GAR  (cytosol)
   Genes: peg_855

3. 10-Formyltetrahydrofolate:5'-phosphoribosylglycinamide, EC 2.1.2.2
   10-Formyltetrahydrofolate + GAR ⇌ Tetrahydrofolate + H+ + N-Formyl-GAR  (cytosol)
   Genes: peg_1360

4. 10-Formyltetrahydrofolate:5'-phosphoribosyl-5-amino-4-, EC 2.1.2.3
   AICAR + 10-Formyltetrahydrofolate ⇌ Tetrahydrofolate + FAICAR  (cytosol)
   Genes: peg_854

5. IMP 1,2-hydrolase (decyclizing), EC 2.1.2.3, 3.5.4.10
   IMP + H2O ⇌ FAICAR  (cytosol)
   Genes: peg_854

6. 5'-Phosphoribosylformylglycinamide:L-glutamine amido-ligase, EC 6.3.5.3
   H2O + ATP + N-Formyl-GAR + L-Glutamine → 5'-Phosphoribosylformylglycinamidine + Phosphate + H+ + L-Glutamate + ADP  (cytosol)
   Genes: peg_720

7. 2-(Formamido)-N1-(5-phosphoribosyl)acetamidine cyclo-ligase, EC 6.3.3.1
   5'-Phosphoribosylformylglycinamidine + ATP ⇌ AIR + Phosphate + H+ + ADP  (cytosol)
   Genes: peg_1361

8. Guanosine 5'-triphosphate pyrophosphohydrolase, EC 3.6.1.19, 3.6.1.8
   H2O + GTP → GMP + PPi  (cytosol)
   Genes: peg_434

9. Guanosine 5'-monophosphate phosphohydrolase, EC 3.1.3.5
   GMP + H2O → Phosphate + H+ + Guanosine  (cytosol)
   Genes: peg_196

10. guanosine:orthophosphate ribosyltransferase, EC 2.4.2.1, 2.4.2.15
   Phosphate + H+ + Guanosine ⇌ Guanine + Ribose 1-phosphate  (cytosol)
   Genes: peg_489

11. GMP:pyrophosphate phosphoribosyltransferase, EC 2.4.2.22, 2.4.2.7, 2.4.2.8
   PRPP + Guanine → GMP + PPi  (cytosol)
   Genes: peg_662 or peg_1106 or peg_644

12. ATP:(d)GMP phosphotransferase, EC 2.7.4.8
   GMP + ATP ⇌ GDP + ADP  (cytosol)
   Genes: peg_1657

13. Deoxyguanosine:orthophosphate ribosyltransferase, EC 2.4.2.1, 2.4.2.4
   Deoxyguanosine + Phosphate + H+ ⇌ deoxyribose-1-phosphate + Guanine  (cytosol)
   Genes: peg_489

14. Deoxyadenosine:orthophosphate ribosyltransferase, EC 2.4.2.1
   Phosphate + H+ + Deoxyadenosine ⇌ deoxyribose-1-phosphate + Adenine  (cytosol)
   Genes: peg_489

15. AMP:pyrophosphate phosphoribosyltransferase, EC 2.4.2.7, 2.4.2.8
   PRPP + Adenine → AMP + PPi  (cytosol)
   Genes: peg_1176

16. Adenosine:orthophosphate ribosyltransferase, EC 2.4.2.1
   Phosphate + H+ + Adenosine ⇌ Ribose 1-phosphate + Adenine  (cytosol)
   Genes: peg_489

17. Xanthosine:orthophosphate ribosyltransferase, EC 2.4.2.-, 2.4.2.1
   Xanthosine + Phosphate + H+ ⇌ XAN + Ribose 1-phosphate  (cytosol)
   Genes: peg_489

18. XMP:pyrophosphate phosphoribosyltransferase, EC 2.4.2.22, 2.4.2.8
   PRPP + XAN → XMP + PPi  (cytosol)
   Genes: peg_662 or peg_1106 or peg_644

19. Xanthosine-5'-phosphate:L-glutamine amido-ligase (AMP-forming), EC 6.3.5.2
   H2O + ATP + XMP + L-Glutamine → AMP + GMP + H+ + L-Glutamate + PPi  (cytosol)
   Genes: peg_212

20. IMP:NAD+ oxidoreductase, EC 1.1.1.205
   NAD + IMP + H2O ⇌ NADH + H+ + XMP  (cytosol)
   Genes: peg_210

21. Xanthosine 5'-phosphate phosphohydrolase, EC 3.1.3.5
   H2O + XMP → Xanthosine + Phosphate + H+  (cytosol)
   Genes: peg_196

22. inosine:orthophosphate ribosyltransferase, EC 2.4.2.1, 2.4.2.15
   Phosphate + H+ + Inosine ⇌ HYXN + Ribose 1-phosphate  (cytosol)
   Genes: peg_489

23. IMP:pyrophosphate phosphoribosyltransferase, EC 2.4.2.8
   HYXN + PRPP → IMP + PPi  (cytosol)
   Genes: peg_1106

24. Inosine 5'-monophosphate phosphohydrolase, EC 3.1.3.5, 3.1.3.99
   IMP + H2O → Phosphate + H+ + Inosine  (cytosol)
   Genes: peg_196

25. IMP:L-aspartate ligase (GDP-forming), EC 6.3.4.4
   IMP + GTP + L-Aspartate → Adenylosuccinate + GDP + Phosphate + 2 H+  (cytosol)
   Genes: peg_1547

26. N6-(1,2-Dicarboxyethyl)AMP AMP-lyase, EC 4.3.2.2
   Adenylosuccinate ⇌ AMP + Fumarate  (cytosol)
   Genes: peg_609

27. 1-(5'-Phosphoribosyl)-5-amino-4-(N-succinocarboxamide)-imidazole, EC 4.3.2.2
   SAICAR ⇌ Fumarate + AICAR  (cytosol)
   Genes: peg_609

28. Deoxyinosine:orthophosphate ribosyltransferase, EC 2.4.2.1, 2.4.2.4
   Phosphate + H+ + Deoxyinosine ⇌ HYXN + deoxyribose-1-phosphate  (cytosol)
   Genes: peg_489

29. ATP:GTP 3'-pyrophosphotransferase, EC 2.7.6.5
   ATP + GTP ⇌ AMP + Guanosine 5'-triphosphate,3'-diphosphate  (cytosol)
   Genes: peg_1655 or peg_313

30. 2'-Deoxyinosine-5'-triphosphate pyrophosphohydrolase, EC 3.6.1.-, 3.6.1.19
   H2O + dITP → dIMP + PPi  (cytosol)
   Genes: peg_434

31. ATP:nucleoside-diphosphate phosphatransferase, EC 2.7.4.6
   ATP + IDP ⇌ ADP + ITP  (cytosol)
   Genes: peg_843

32. Inosine 5'-triphosphate pyrophosphohydrolase, EC 3.6.1.-, 3.6.1.19, 3.6.1.8
   H2O + ITP → IMP + PPi  (cytosol)
   Genes: peg_434

33. 1-(5-Phospho-D-ribosyl)-5-amino-4-imidazolecarboxylate carboxy-lyase, EC 4.1.1.21
   5'-Phosphoribosyl-4-carboxy-5-aminoimidazole + H+ → AIR + CO2  (cytosol)
   Genes: peg_1532 and peg_1531

34. ADPribose ribophosphohydrolase, EC 3.6.1.-, 3.6.1.13, 3.6.1.21
   H2O + ADPribose → AMP + ribose-5-phosphate  (cytosol)
   Genes: peg_373

35. ATP:carbamate phosphotransferase, EC 2.7.2.2
   NH3 + ATP + CO2 ⇌ Carbamoylphosphate + H+ + ADP  (cytosol)
   Genes: peg_564

36. 2',3'-Cyclic AMP 3'-nucleotidohydrolase, EC 3.1.4.16
   2',3'-Cyclic AMP + H2O → 3'-AMP  (cytosol)
   Genes: peg_554

37. Urea amidohydrolase, EC 3.5.1.5
   H2O + 2 H+ + Urea → 2 NH3 + CO2  (cytosol)
   Genes: peg_510 and peg_511 and peg_512

38. Adenosine 5'-monophosphate phosphohydrolase, EC 3.1.3.5
   AMP + H2O → Phosphate + H+ + Adenosine  (cytosol)
   Genes: peg_196

39. 2',3'-Cyclic GMP 3'-nucleotidohydrolase, EC 3.1.4.16
   H2O + 2',3'-Cyclic GMP → Gp  (cytosol)
   Genes: peg_554

40. Ribonucleotide reductase: ATP, EC 1.17.4.2
   trdrd + ATP → H2O + trdox + dATP  (cytosol)
   Genes: peg_74

41. ATP:nucleoside-diphosphate phosphatransferase, EC 2.7.4.6
   ATP + dADP ⇌ ADP + dATP  (cytosol)
   Genes: peg_843

42. Ribonucleotide reductase: GDP, EC 1.17.4.1
   trdrd + GDP → dGDP + H2O + trdox  (cytosol)
   Genes: peg_1574 and peg_1573

43. ATP:(d)GMP phosphotransferase, EC 2.7.4.12, 2.7.4.8
   dGMP + ATP ⇌ dGDP + ADP  (cytosol)
   Genes: peg_1657

44. ATP:nucleoside-diphosphate phosphatransferase, EC 2.7.4.6
   dGDP + ATP ⇌ ADP + dGTP  (cytosol)
   Genes: peg_843

45. 2'-Deoxyguanosine 5'-triphosphate pyrophosphohydrolase, EC 3.6.1.-, 3.6.1.19
   H2O + dGTP → dGMP + PPi  (cytosol)
   Genes: peg_434

46. 2'-Deoxyguanosine 5'-monophosphate phosphohydrolase, EC 3.1.3.5
   dGMP + H2O → Deoxyguanosine + Phosphate + H+  (cytosol)
   Genes: peg_196

47. Ribonucleotide reductase: GTP, EC 1.17.4.2
   trdrd + GTP → H2O + trdox + dGTP  (cytosol)
   Genes: peg_74

48. Ribonucleotide reductase: ADP, EC 1.17.4.1
   trdrd + ADP → H2O + trdox + dADP  (cytosol)
   Genes: peg_1574 and peg_1573

49. ATP:AMP phosphotransferase, EC 2.7.4.11, 2.7.4.3
   ATP + dAMP ⇌ ADP + dADP  (cytosol)
   Genes: peg_326

50. XTP pyrophosphohydrolase, EC 3.6.1.-, 3.6.1.19, 3.6.1.66
   H2O + XTP → XMP + PPi  (cytosol)
   Genes: peg_434

51. 2'-Deoxyadenosine 5'-monophosphate phosphohydrolase, EC 3.1.3.5
   H2O + dAMP → Phosphate + H+ + Deoxyadenosine  (cytosol)
   Genes: peg_196

52. ATP:nucleoside-diphosphate phosphatransferase, EC 2.7.4.6
   GDP + ATP ⇌ GTP + ADP  (cytosol)
   Genes: peg_843

53. Guanosine-3',5'-bis(diphosphate) 3'-pyrophosphohydrolase, EC 3.1.7.2
   H2O + Guanosine 3',5'-bis(diphosphate) → GDP + PPi  (cytosol)
   Genes: peg_1655

54. 1-(5-Phosphoribosyl)-5-amino-4-carboxyimidazole:L-aspartate ligase, EC 6.3.2.6
   5'-Phosphoribosyl-4-carboxy-5-aminoimidazole + ATP + L-Aspartate → Phosphate + 2 H+ + ADP + SAICAR  (cytosol)
   Genes: peg_1638

55. ATP phosphohydrolase (protein-secreting), EC 3.6.1.15, 3.6.1.3, 3.6.1.5
   H2O + ATP → Phosphate + H+ + ADP  (cytosol)
   Genes: none (spontaneous)

56. P1,P4-Bis(5'-nucleosyl)-tetraphosphate nucleotidebisphosphohydrolase, EC 3.6.1.41
   H2O + AppppA → 2 ADP  (cytosol)
   Genes: peg_522

57. ATP:AMP phosphotransferase, EC 2.7.4.3
   AMP + ATP ⇌ 2 ADP  (cytosol)
   Genes: peg_326

58. rxn04457
   5-Hydroxy-2-oxo-4-ureido-2,5-dihydro-1H-imidazole-5-carboxylate + H+ → CO2 + (R)-Allantoin  (cytosol)
   Genes: none (spontaneous)

59. rxn04456, EC 4.1.1.-
   5-Hydroxy-2-oxo-4-ureido-2,5-dihydro-1H-imidazole-5-carboxylate + H+ → (S)(+)-Allantoin_C4H6N4O3 + CO2  (cytosol)
   Genes: none (spontaneous)